Methionine and cysteine metabolism in Enterococcus faecalis ERV31
Subsystem of AGORA2 Enterococcus faecalis ERV31, a genome-scale metabolic model of Enterococcus faecalis ERV31, version 2.01. It holds 19 reactions and 30 genes.

reaction | equation | compartment | EC | gene rule | PMID
5MTHCYST: Methyltransferase | 5 Methyltetrahydropteroyltri L glutamate + S-Adenosyl-L-homocysteine + H+ <=> S-Adenosyl-L-methionine + Tetrahydropteroyltri L glutamate | cytosol | 2.1.1.- | WP_002383670.1 | -
AMTH3A3CPT: S-adenosyl-L-methionine:S-adenosyl-L-methionine 3-amino-3-carboxypropyltransferase | 3 S-Adenosyl-L-methionine <=> 3 5-Methylthioadenosine + 4 H+ + Nicotianamine | cytosol | - | WP_002383912.1 or HMPREF1332_RS05900 | -
AHC: Adenosylhomocysteinase | S-Adenosyl-L-homocysteine + H2O <=> Adenosine + L-homocysteine | cytosol | 3.3.1.1 | WP_002383189.1 or HMPREF1332_RS10940 | -
CYSTS: Cystathionine Beta-Synthase | L-homocysteine + L-serine => L-cystathionine + H2O | cytosol | 4.2.1.22 | 1134789.3.1138_5.peg or 1134789.3.746_8.peg | -
CYSTGL: Cystathionine G-Lyase | L-cystathionine + H2O => 2-Oxobutanoate + L-cysteine + Ammonium | cytosol | 4.4.1.1 | HMPREF1332_RS03895 | -
SHSL4r: O-succinylhomoserine lyase (elimination), reversible | H2O + O-Succinyl-L-homoserine <=> 2-Oxobutanoate + H+ + Ammonium + Succinate | cytosol | 4.2.99.9 | WP_002416015.1 | -
SHSL1r: O-succinylhomoserine lyase reversible | L-cysteine + O-Succinyl-L-homoserine <=> L-cystathionine + H+ + Succinate | cytosol | 4.2.99.9 | WP_002416015.1 | -
CYSTL: cystathionine b-lyase | L-cystathionine + H2O => L-homocysteine + Ammonium + Pyruvate | cytosol | 4.4.1.8 | 1134789.3.1582_18.peg | -
SLBSL: 3-sulfolactate bisulfite-lyase | 3-Sulfolactate <=> H+ + Pyruvate + Sulfite | cytosol | - | HMPREF1332_RS14890 or WP_002358003.1 | -
CYSS3r: cysteine synthase (Thiosulfate) | O-Acetyl-L-serine + Reduced thioredoxin + thiosulfate(2-) <=> Acetate + L-cysteine + H+ + Sulfite + Oxidized thioredoxin | cytosol | 2.5.1.47 | HMPREF1332_RS05900 or WP_002383912.1 | -
CYSDS: Cysteine Desulfhydrase | L-cysteine + H2O => Hydrogen sulfide + Ammonium + Pyruvate | cytosol | 4.4.1.1 | HMPREF1332_RS03895 or (WP_010773431.1 or HMPREF1332_RS08115 or HMPREF1332_RS00850) | -
CYSS: cysteine synthase | O-Acetyl-L-serine + Hydrogen sulfide => Acetate + L-cysteine + H+ | cytosol | 2.5.1.47 | 1134789.3.1138_5.peg or 1134789.3.746_8.peg | -
METSOXR1r: L-methionine-S-oxide reductase, reversible | L-Methionine Sulfoxide + Reduced thioredoxin <=> H2O + L-methionine + Oxidized thioredoxin | cytosol | 1.8.4.13, 1.8.4.14 | HMPREF1332_RS06355 | -
METAT: Methionine Adenosyltransferase | ATP + H2O + L-methionine => S-Adenosyl-L-methionine + phosphate + Diphosphate | cytosol | 2.5.1.6 | HMPREF1332_RS03235 | -
AHCYSNS_r: S-adenosylhomocysteine nucleosidase reversible | S-Adenosyl-L-homocysteine + H2O <=> Adenine + S-Ribosyl-L-homocysteine | cytosol | 3.2.2.9 | HMPREF1332_RS08210 and HMPREF1332_RS08210 | -
RHCCE: S-ribosylhomocysteine cleavage enzyme | S-Ribosyl-L-homocysteine => 4,5-dihydroxy-2,3-pentanedione + L-homocysteine | cytosol | 4.4.1.21 | WP_002357960.1 or HMPREF1332_RS14685 | -
MCLOR: 3-Mercaptolactate:NAD+ Oxidoreductase | 3-Mercaptolactate + NAD+ <=> H+ + 3-mercaptopyruvate + NADH | cytosol | 1.1.1.27 | WP_002356251.1 or WP_002355458.1 or HMPREF1332_RS01700 or HMPREF1332_RS12105 | -
SERATi: Serine acetyltransferase (EC 2.3.1.30) | Acetyl-CoA + L-serine => O-Acetyl-L-serine + CoA | cytosol | 2.3.1.30 | 1134789.3.2149_1.peg or 1134789.3.2896_3.peg | -
r0060: L-Serine Ammonia-Lyase Ec:4.3.1.17 | L-serine => Ammonium + Pyruvate | cytosol | 4.3.1.17 | (HMPREF1332_RS11310 or HMPREF1332_RS00320) and (HMPREF1332_RS11305 or HMPREF1332_RS00325) | -

Genes: WP_002383670.1, WP_002383189.1, HMPREF1332_RS10940, HMPREF1332_RS08210, WP_002383912.1, HMPREF1332_RS05900, HMPREF1332_RS03895, WP_010773431.1, HMPREF1332_RS08115, HMPREF1332_RS00850, 1134789.3.1138_5.peg, 1134789.3.746_8.peg, 1134789.3.1582_18.peg, WP_002356251.1, WP_002355458.1, HMPREF1332_RS01700, HMPREF1332_RS12105, HMPREF1332_RS03235, HMPREF1332_RS06355, WP_002357960.1, HMPREF1332_RS14685, 1134789.3.2149_1.peg, 1134789.3.2896_3.peg, WP_002416015.1, HMPREF1332_RS14890, WP_002358003.1, HMPREF1332_RS11310, HMPREF1332_RS00320, HMPREF1332_RS11305, HMPREF1332_RS00325